One subsystem of GCF_964246095.1 (pascalaldo/bigg_models_data), a genome-scale metabolic model of an organism or community that the file does not name: 4 reactions and 5 genes.
The model file names no subsystems; reactions are grouped by the subsystem or pathway that their identifiers have in BiGG, VMH, KEGG or MetaCyc, so a group may be only a fragment of its pathway.

1. Deamino-NAD+ nucleotidohydrolase, EC 3.6.1.22, 3.6.1.9
   Deamino-NAD+ + H2O -> AMP + 2 H+ + Nicotinate D-ribonucleotide  (cytosol)
   Genes: CLOINNGCF_964246095_12545

2. 5'-nucleotidase, EC 3.1.3.-, 3.1.3.5
   H2O + Nicotinate D-ribonucleotide -> Nicotinate D-ribonucleoside + Phosphate  (cytosol)

3. Nicotinate-mononucleotide adenylyltransferase, EC 6.3.5.1
   ATP + Deamino-NAD+ + L-Glutamine + H2O -> AMP + L-Glutamate + H+ + Nicotinamide adenine dinucleotide + Diphosphate  (cytosol)
   Genes: CLOINNGCF_964246095_10115 or CLOINNGCF_964246095_13000

4. Purine nucleoside phosphorylase, EC 2.4.2.1
   Phosphate + N Ribosylnicotinamide <-> H+ + Nicotinamide + Alpha-D-Ribose 1-phosphate  (cytosol)
   Genes: CLOINNGCF_964246095_14050 or CLOINNGCF_964246095_18285

Genes: CLOINNGCF_964246095_12545, CLOINNGCF_964246095_10115, CLOINNGCF_964246095_13000, CLOINNGCF_964246095_14050, CLOINNGCF_964246095_18285

Subsystem: NAD Metabolism